One subsystem of Streptomyces_YR139_pacbio.gbk_genome_proteins_newids (pranjan77/syncom_tests), a genome-scale metabolic model of an organism or community that the file does not name: 4 reactions and 3 genes.
The model file names no subsystems; reactions are grouped by the subsystem or pathway that their identifiers have in BiGG, VMH, KEGG or MetaCyc, so a group may be only a fragment of its pathway.

1. R  Hydroxyacyl CoANADP oxidoreductase
   3-Oxododecanoyl-CoA + H+ + NADPH ⇌ (R)-3-Hydroxydodecanoyl-CoA + NADP+  (cytosol)
   Genes: Streptomyces_YR139_pacbio_PROKKA_07984

2. 3 hydroxyacyl Coa dehydratase   3R  3 hydroxydodecanoyl CoA
   (R)-3-Hydroxydodecanoyl-CoA ⇌ Trans-Dodec-2-enoyl-CoA + H2O  (cytosol)
   Genes: Streptomyces_YR139_pacbio_PROKKA_02323

3. 3R  3 Hydroxyacyl CoANADP oxidoreductase, EC 1.1.1.36
   3-Oxohexanoyl-CoA + H+ + NADPH ⇌ (R)-Hydroxyhexanoyl-CoA + NADP+  (cytosol)
   Genes: Streptomyces_YR139_pacbio_PROKKA_07984

4. 3 hydroxyacyl Coa dehydratase   3R  3 hydroxyhexanoyl CoA
   (R)-Hydroxyhexanoyl-CoA ⇌ H2O + Trans-Hex-2-enoyl-CoA  (cytosol)
   Genes: Streptomyces_YR139_pacbio_PROKKA_01742 or Streptomyces_YR139_pacbio_PROKKA_02323

Genes: Streptomyces_YR139_pacbio_PROKKA_01742, Streptomyces_YR139_pacbio_PROKKA_02323, Streptomyces_YR139_pacbio_PROKKA_07984

Subsystem: PHAs Metabolism